One subsystem of HMR_ecModel (SysBioChalmers/EnzymeConstrained_humanModels), a genome-scale metabolic model of an organism or community that the file does not name: 23767 reactions (part 38 of 108).
The model file names no subsystems; reactions are grouped by the subsystem or pathway that their identifiers have in BiGG, VMH, KEGG or MetaCyc, so a group may be only a fragment of its pathway.

reaction | equation | compartment | EC | gene rule | PMID
(No6) | 0.00957854 prot_P33121 [extracellular] + pmet_HMR_1263 [cytosol] -> 10,11-dihydro-LTB4 [cytosol] + ATP [cytosol] + CoA [cytosol] | several | - | - | -
(No7) | 0.00957854 prot_Q9UKU0 [extracellular] + pmet_HMR_1263 [cytosol] -> 10,11-dihydro-LTB4 [cytosol] + ATP [cytosol] + CoA [cytosol] | several | - | - | -
(No8) | 0.00957854 prot_Q9ULC5 [extracellular] + pmet_HMR_1263 [cytosol] -> 10,11-dihydro-LTB4 [cytosol] + ATP [cytosol] + CoA [cytosol] | several | - | - | -
(No1) | 0.00957854 prot_O60488 [extracellular] + pmet_HMR_1264 [mitochondria] -> 10,11-dihydro-LTB4 [mitochondria] + ATP [mitochondria] + CoA [mitochondria] | several | - | - | -
(No2) | 0.00957854 prot_Q96GR2 [extracellular] + pmet_HMR_1264 [mitochondria] -> 10,11-dihydro-LTB4 [mitochondria] + ATP [mitochondria] + CoA [mitochondria] | several | - | - | -
(No3) | 0.00957854 prot_O95573 [extracellular] + pmet_HMR_1264 [mitochondria] -> 10,11-dihydro-LTB4 [mitochondria] + ATP [mitochondria] + CoA [mitochondria] | several | - | - | -
(No4) | 0.00957854 prot_Q5FVE4 [extracellular] + pmet_HMR_1264 [mitochondria] -> 10,11-dihydro-LTB4 [mitochondria] + ATP [mitochondria] + CoA [mitochondria] | several | - | - | -
(No5) | 0.00957854 prot_O14975 [extracellular] + pmet_HMR_1264 [mitochondria] -> 10,11-dihydro-LTB4 [mitochondria] + ATP [mitochondria] + CoA [mitochondria] | several | - | - | -
(No6) | 0.00957854 prot_P33121 [extracellular] + pmet_HMR_1264 [mitochondria] -> 10,11-dihydro-LTB4 [mitochondria] + ATP [mitochondria] + CoA [mitochondria] | several | - | - | -
(No7) | 0.00957854 prot_Q9UKU0 [extracellular] + pmet_HMR_1264 [mitochondria] -> 10,11-dihydro-LTB4 [mitochondria] + ATP [mitochondria] + CoA [mitochondria] | several | - | - | -
(No8) | 0.00957854 prot_Q9ULC5 [extracellular] + pmet_HMR_1264 [mitochondria] -> 10,11-dihydro-LTB4 [mitochondria] + ATP [mitochondria] + CoA [mitochondria] | several | - | - | -
(No1) | 0.00957854 prot_O60488 [extracellular] + pmet_HMR_1265 [endoplasmic reticulum] -> 10,11-dihydro-LTB4 [endoplasmic reticulum] + ATP [endoplasmic reticulum] + CoA [endoplasmic reticulum] | several | - | - | -
(No2) | 0.00957854 prot_Q96GR2 [extracellular] + pmet_HMR_1265 [endoplasmic reticulum] -> 10,11-dihydro-LTB4 [endoplasmic reticulum] + ATP [endoplasmic reticulum] + CoA [endoplasmic reticulum] | several | - | - | -
(No3) | 0.00957854 prot_O95573 [extracellular] + pmet_HMR_1265 [endoplasmic reticulum] -> 10,11-dihydro-LTB4 [endoplasmic reticulum] + ATP [endoplasmic reticulum] + CoA [endoplasmic reticulum] | several | - | - | -
(No4) | 0.00957854 prot_Q5FVE4 [extracellular] + pmet_HMR_1265 [endoplasmic reticulum] -> 10,11-dihydro-LTB4 [endoplasmic reticulum] + ATP [endoplasmic reticulum] + CoA [endoplasmic reticulum] | several | - | - | -
(No5) | 0.00957854 prot_O14975 [extracellular] + pmet_HMR_1265 [endoplasmic reticulum] -> 10,11-dihydro-LTB4 [endoplasmic reticulum] + ATP [endoplasmic reticulum] + CoA [endoplasmic reticulum] | several | - | - | -
(No6) | 0.00957854 prot_P33121 [extracellular] + pmet_HMR_1265 [endoplasmic reticulum] -> 10,11-dihydro-LTB4 [endoplasmic reticulum] + ATP [endoplasmic reticulum] + CoA [endoplasmic reticulum] | several | - | - | -
(No7) | 0.00957854 prot_Q9UKU0 [extracellular] + pmet_HMR_1265 [endoplasmic reticulum] -> 10,11-dihydro-LTB4 [endoplasmic reticulum] + ATP [endoplasmic reticulum] + CoA [endoplasmic reticulum] | several | - | - | -
(No8) | 0.00957854 prot_Q9ULC5 [extracellular] + pmet_HMR_1265 [endoplasmic reticulum] -> 10,11-dihydro-LTB4 [endoplasmic reticulum] + ATP [endoplasmic reticulum] + CoA [endoplasmic reticulum] | several | - | - | -
(No1) | 0.00957854 prot_O60488 [extracellular] + pmet_HMR_1266 [peroxisome] -> 10,11-dihydro-LTB4 [peroxisome] + ATP [peroxisome] + CoA [peroxisome] | several | - | - | -
(No2) | 0.00957854 prot_Q96GR2 [extracellular] + pmet_HMR_1266 [peroxisome] -> 10,11-dihydro-LTB4 [peroxisome] + ATP [peroxisome] + CoA [peroxisome] | several | - | - | -
(No3) | 0.00957854 prot_O95573 [extracellular] + pmet_HMR_1266 [peroxisome] -> 10,11-dihydro-LTB4 [peroxisome] + ATP [peroxisome] + CoA [peroxisome] | several | - | - | -
(No4) | 0.00957854 prot_Q5FVE4 [extracellular] + pmet_HMR_1266 [peroxisome] -> 10,11-dihydro-LTB4 [peroxisome] + ATP [peroxisome] + CoA [peroxisome] | several | - | - | -
(No5) | 0.00957854 prot_O14975 [extracellular] + pmet_HMR_1266 [peroxisome] -> 10,11-dihydro-LTB4 [peroxisome] + ATP [peroxisome] + CoA [peroxisome] | several | - | - | -
(No6) | 0.00957854 prot_P33121 [extracellular] + pmet_HMR_1266 [peroxisome] -> 10,11-dihydro-LTB4 [peroxisome] + ATP [peroxisome] + CoA [peroxisome] | several | - | - | -
(No7) | 0.00957854 prot_Q9UKU0 [extracellular] + pmet_HMR_1266 [peroxisome] -> 10,11-dihydro-LTB4 [peroxisome] + ATP [peroxisome] + CoA [peroxisome] | several | - | - | -
(No8) | 0.00957854 prot_Q9ULC5 [extracellular] + pmet_HMR_1266 [peroxisome] -> 10,11-dihydro-LTB4 [peroxisome] + ATP [peroxisome] + CoA [peroxisome] | several | - | - | -
(No1) | 12.8601 prot_O15254 [extracellular] + pmet_HMR_1270 [mitochondria] -> 5(S),12(R)-dihydroxy-eicosa-2,8-trans-6,14-cis-tetraenoyl-CoA [mitochondria] + H2O2 [mitochondria] | several | - | - | -
(No2) | 12.8601 prot_Q15067 [extracellular] + pmet_HMR_1270 [mitochondria] -> 5(S),12(R)-dihydroxy-eicosa-2,8-trans-6,14-cis-tetraenoyl-CoA [mitochondria] + H2O2 [mitochondria] | several | - | - | -
(No1) | 12.8601 prot_O15254 [extracellular] + pmet_HMR_1271 [peroxisome] -> 5(S),12(R)-dihydroxy-eicosa-2,8-trans-6,14-cis-tetraenoyl-CoA [peroxisome] + H2O2 [peroxisome] | several | - | - | -
(No1) | 5(S),12(R)-dihydroxy-eicosa-2,8-trans-6,14-cis-tetraenoyl-CoA [peroxisome] + H2O [peroxisome] + 1.52877e-07 prot_Q08426 [extracellular] -> 3(S),5(S),12(R)-trihydroxy-eicosa-8-trans-6,14-cis-trienoyl-CoA [peroxisome] | several | - | - | -
(No2) | 12.8601 prot_Q15067 [extracellular] + pmet_HMR_1271 [peroxisome] -> 5(S),12(R)-dihydroxy-eicosa-2,8-trans-6,14-cis-tetraenoyl-CoA [peroxisome] + H2O2 [peroxisome] | several | - | - | -
(No1) | 2.38368e-06 prot_P40939 [extracellular] + pmet_HMR_1272 [mitochondria] -> 3(S),5(S),12(R)-trihydroxy-eicosa-8-trans-6,14-cis-trienoyl-CoA [mitochondria] | several | - | - | -
(No2) | 1.46199e-05 prot_P30084 [extracellular] + pmet_HMR_1272 [mitochondria] -> 3(S),5(S),12(R)-trihydroxy-eicosa-8-trans-6,14-cis-trienoyl-CoA [mitochondria] | several | - | - | -
(No1) | 1.52877e-07 prot_Q99714 [extracellular] + pmet_HMR_1274 [mitochondria] -> 3-oxo-5(S),12(R)-dihydroxy-eicosa-8-trans-6,14-cis-trienoyl-CoA [mitochondria] + H+ [mitochondria] + NADH [mitochondria] | several | - | - | -
(No2) | 2.38368e-06 prot_P40939 [extracellular] + pmet_HMR_1274 [mitochondria] -> 3-oxo-5(S),12(R)-dihydroxy-eicosa-8-trans-6,14-cis-trienoyl-CoA [mitochondria] + H+ [mitochondria] + NADH [mitochondria] | several | - | - | -
(No3) | 1.52877e-07 prot_Q16836 [extracellular] + pmet_HMR_1274 [mitochondria] -> 3-oxo-5(S),12(R)-dihydroxy-eicosa-8-trans-6,14-cis-trienoyl-CoA [mitochondria] + H+ [mitochondria] + NADH [mitochondria] | several | - | - | -
(No1) | 1.52877e-07 prot_Q08426 [extracellular] + pmet_HMR_1275 [peroxisome] -> 3-oxo-5(S),12(R)-dihydroxy-eicosa-8-trans-6,14-cis-trienoyl-CoA [peroxisome] + H+ [peroxisome] + NADH [peroxisome] | several | - | - | -
(No2) | 1.41723e-06 prot_P51659 [extracellular] + pmet_HMR_1275 [peroxisome] -> 3-oxo-5(S),12(R)-dihydroxy-eicosa-8-trans-6,14-cis-trienoyl-CoA [peroxisome] + H+ [peroxisome] + NADH [peroxisome] | several | - | - | -
(No1) | 2.38368e-06 prot_P40939 [extracellular] + pmet_HMR_1276 [mitochondria] -> 3(S),10(R)-OH-octadeca-6-trans-4,12-cis-trienoyl-CoA [mitochondria] + acetyl-CoA [mitochondria] | several | - | - | -
(No2) | 1.87688e-05 prot_P55084 [extracellular] + pmet_HMR_1276 [mitochondria] -> 3(S),10(R)-OH-octadeca-6-trans-4,12-cis-trienoyl-CoA [mitochondria] + acetyl-CoA [mitochondria] | several | - | - | -
(No3) | 1.87688e-05 prot_P42765 [extracellular] + pmet_HMR_1276 [mitochondria] -> 3(S),10(R)-OH-octadeca-6-trans-4,12-cis-trienoyl-CoA [mitochondria] + acetyl-CoA [mitochondria] | several | - | - | -
(No1) | 1.87688e-05 prot_P09110 [extracellular] + pmet_HMR_1277 [peroxisome] -> 3(S),10(R)-OH-octadeca-6-trans-4,12-cis-trienoyl-CoA [peroxisome] + acetyl-CoA [peroxisome] | several | - | - | -
(No2) | 1.87688e-05 prot_Q9ULV0 [extracellular] + pmet_HMR_1277 [peroxisome] -> 3(S),10(R)-OH-octadeca-6-trans-4,12-cis-trienoyl-CoA [peroxisome] + acetyl-CoA [peroxisome] | several | - | - | -
(No1) | 8.41751e-07 prot_O00154 [extracellular] + pmet_HMR_1278 [mitochondria] -> 3(S),10(R)-OH-octadeca-6-trans-4,12-cis-trienoate [mitochondria] + CoA [mitochondria] | several | - | - | -
(No2) | 8.41751e-07 prot_P49753 [extracellular] + pmet_HMR_1278 [mitochondria] -> 3(S),10(R)-OH-octadeca-6-trans-4,12-cis-trienoate [mitochondria] + CoA [mitochondria] | several | - | - | -
(No3) | 8.41751e-07 prot_Q14032 [extracellular] + pmet_HMR_1278 [mitochondria] -> 3(S),10(R)-OH-octadeca-6-trans-4,12-cis-trienoate [mitochondria] + CoA [mitochondria] | several | - | - | -
(No4) | 8.41751e-07 prot_Q8N9L9 [extracellular] + pmet_HMR_1278 [mitochondria] -> 3(S),10(R)-OH-octadeca-6-trans-4,12-cis-trienoate [mitochondria] + CoA [mitochondria] | several | - | - | -
(No5) | 8.41751e-07 prot_Q86TX2 [extracellular] + pmet_HMR_1278 [mitochondria] -> 3(S),10(R)-OH-octadeca-6-trans-4,12-cis-trienoate [mitochondria] + CoA [mitochondria] | several | - | - | -
(No6) | 1.59642e-07 prot_Q3I5F7 [extracellular] + pmet_HMR_1278 [mitochondria] -> 3(S),10(R)-OH-octadeca-6-trans-4,12-cis-trienoate [mitochondria] + CoA [mitochondria] | several | - | - | -
(No1) | 8.41751e-07 prot_O00154 [extracellular] + pmet_HMR_1279 [peroxisome] -> 3(S),10(R)-OH-octadeca-6-trans-4,12-cis-trienoate [peroxisome] + CoA [peroxisome] | several | - | - | -
(No2) | 8.41751e-07 prot_P49753 [extracellular] + pmet_HMR_1279 [peroxisome] -> 3(S),10(R)-OH-octadeca-6-trans-4,12-cis-trienoate [peroxisome] + CoA [peroxisome] | several | - | - | -
(No3) | 8.41751e-07 prot_Q14032 [extracellular] + pmet_HMR_1279 [peroxisome] -> 3(S),10(R)-OH-octadeca-6-trans-4,12-cis-trienoate [peroxisome] + CoA [peroxisome] | several | - | - | -
(No4) | 8.41751e-07 prot_Q8N9L9 [extracellular] + pmet_HMR_1279 [peroxisome] -> 3(S),10(R)-OH-octadeca-6-trans-4,12-cis-trienoate [peroxisome] + CoA [peroxisome] | several | - | - | -
(No5) | 8.41751e-07 prot_Q86TX2 [extracellular] + pmet_HMR_1279 [peroxisome] -> 3(S),10(R)-OH-octadeca-6-trans-4,12-cis-trienoate [peroxisome] + CoA [peroxisome] | several | - | - | -
(No6) | 1.59642e-07 prot_Q3I5F7 [extracellular] + pmet_HMR_1279 [peroxisome] -> 3(S),10(R)-OH-octadeca-6-trans-4,12-cis-trienoate [peroxisome] + CoA [peroxisome] | several | - | - | -
(No1) | 1.14312e-06 prot_Q9BTZ2 [extracellular] + pmet_HMR_1280 [cytosol] -> 10,11-dihydro-12-oxo-LTB4 [cytosol] + H+ [cytosol] + NADPH [cytosol] | several | - | - | -
(No2) | 1.14312e-06 prot_P16152 [extracellular] + pmet_HMR_1280 [cytosol] -> 10,11-dihydro-12-oxo-LTB4 [cytosol] + H+ [cytosol] + NADPH [cytosol] | several | - | - | -
(No3) | 1.14312e-06 prot_O75828 [extracellular] + pmet_HMR_1280 [cytosol] -> 10,11-dihydro-12-oxo-LTB4 [cytosol] + H+ [cytosol] + NADPH [cytosol] | several | - | - | -
(No1) | 1.14312e-06 prot_Q9BTZ2 [extracellular] + pmet_HMR_1281 [mitochondria] -> 10,11-dihydro-12-oxo-LTB4 [mitochondria] + H+ [mitochondria] + NADPH [mitochondria] | several | - | - | -
(No2) | 1.14312e-06 prot_P16152 [extracellular] + pmet_HMR_1281 [mitochondria] -> 10,11-dihydro-12-oxo-LTB4 [mitochondria] + H+ [mitochondria] + NADPH [mitochondria] | several | - | - | -
(No3) | 1.14312e-06 prot_O75828 [extracellular] + pmet_HMR_1281 [mitochondria] -> 10,11-dihydro-12-oxo-LTB4 [mitochondria] + H+ [mitochondria] + NADPH [mitochondria] | several | - | - | -
(No1) | 1.14312e-06 prot_Q9BTZ2 [extracellular] + pmet_HMR_1282 [peroxisome] -> 10,11-dihydro-12-oxo-LTB4 [peroxisome] + H+ [peroxisome] + NADPH [peroxisome] | several | - | - | -
(No2) | 1.14312e-06 prot_P16152 [extracellular] + pmet_HMR_1282 [peroxisome] -> 10,11-dihydro-12-oxo-LTB4 [peroxisome] + H+ [peroxisome] + NADPH [peroxisome] | several | - | - | -
(No3) | 1.14312e-06 prot_O75828 [extracellular] + pmet_HMR_1282 [peroxisome] -> 10,11-dihydro-12-oxo-LTB4 [peroxisome] + H+ [peroxisome] + NADPH [peroxisome] | several | - | - | -
(No1) | 0.0072197 prot_Q8IWW8 [extracellular] + pmet_HMR_1288 [peroxisome] -> 20-oxo-LTE4 [peroxisome] + H+ [peroxisome] + NADH [peroxisome] | several | - | - | -
(No2) | 0.000387417 prot_P28332 [extracellular] + pmet_HMR_1288 [peroxisome] -> 20-oxo-LTE4 [peroxisome] + H+ [peroxisome] + NADH [peroxisome] | several | - | - | -
(No3) | 0.000387417 prot_P07327 [extracellular] + pmet_HMR_1288 [peroxisome] -> 20-oxo-LTE4 [peroxisome] + H+ [peroxisome] + NADH [peroxisome] | several | - | - | -
(No4) | 0.000387417 prot_P40394 [extracellular] + pmet_HMR_1288 [peroxisome] -> 20-oxo-LTE4 [peroxisome] + H+ [peroxisome] + NADH [peroxisome] | several | - | - | -
(No5) | 0.000387417 prot_P00325 [extracellular] + pmet_HMR_1288 [peroxisome] -> 20-oxo-LTE4 [peroxisome] + H+ [peroxisome] + NADH [peroxisome] | several | - | - | -
(No6) | 1.52877e-07 prot_P11766 [extracellular] + pmet_HMR_1288 [peroxisome] -> 20-oxo-LTE4 [peroxisome] + H+ [peroxisome] + NADH [peroxisome] | several | - | - | -
(No7) | 0.000387417 prot_P08319 [extracellular] + pmet_HMR_1288 [peroxisome] -> 20-oxo-LTE4 [peroxisome] + H+ [peroxisome] + NADH [peroxisome] | several | - | - | -
(No8) | 0.000387417 prot_P00326 [extracellular] + pmet_HMR_1288 [peroxisome] -> 20-oxo-LTE4 [peroxisome] + H+ [peroxisome] + NADH [peroxisome] | several | - | - | -
(No1) | 7.93651e-05 prot_P51648 [extracellular] + pmet_HMR_1289 [peroxisome] -> 20-COOH-LTE4 [peroxisome] + H+ [peroxisome] + NADH [peroxisome] | several | - | - | -
(No2) | 7.93651e-05 prot_P05091 [extracellular] + pmet_HMR_1289 [peroxisome] -> 20-COOH-LTE4 [peroxisome] + H+ [peroxisome] + NADH [peroxisome] | several | - | - | -
(No3) | 7.93651e-05 prot_P30837 [extracellular] + pmet_HMR_1289 [peroxisome] -> 20-COOH-LTE4 [peroxisome] + H+ [peroxisome] + NADH [peroxisome] | several | - | - | -
(No4) | 7.93651e-05 prot_P49189 [extracellular] + pmet_HMR_1289 [peroxisome] -> 20-COOH-LTE4 [peroxisome] + H+ [peroxisome] + NADH [peroxisome] | several | - | - | -
(No5) | 7.93651e-05 prot_P49419 [extracellular] + pmet_HMR_1289 [peroxisome] -> 20-COOH-LTE4 [peroxisome] + H+ [peroxisome] + NADH [peroxisome] | several | - | - | -
(No1) | 0.00957854 prot_O60488 [extracellular] + pmet_HMR_1290 [peroxisome] -> 20-COOH-LTE4 [peroxisome] + ATP [peroxisome] + CoA [peroxisome] | several | - | - | -
(No2) | 0.00957854 prot_Q96GR2 [extracellular] + pmet_HMR_1290 [peroxisome] -> 20-COOH-LTE4 [peroxisome] + ATP [peroxisome] + CoA [peroxisome] | several | - | - | -
(No3) | 0.00957854 prot_O95573 [extracellular] + pmet_HMR_1290 [peroxisome] -> 20-COOH-LTE4 [peroxisome] + ATP [peroxisome] + CoA [peroxisome] | several | - | - | -
(No4) | 0.00957854 prot_Q5FVE4 [extracellular] + pmet_HMR_1290 [peroxisome] -> 20-COOH-LTE4 [peroxisome] + ATP [peroxisome] + CoA [peroxisome] | several | - | - | -
(No5) | 0.00957854 prot_O14975 [extracellular] + pmet_HMR_1290 [peroxisome] -> 20-COOH-LTE4 [peroxisome] + ATP [peroxisome] + CoA [peroxisome] | several | - | - | -
(No6) | 0.00957854 prot_P33121 [extracellular] + pmet_HMR_1290 [peroxisome] -> 20-COOH-LTE4 [peroxisome] + ATP [peroxisome] + CoA [peroxisome] | several | - | - | -
(No7) | 0.00957854 prot_Q9UKU0 [extracellular] + pmet_HMR_1290 [peroxisome] -> 20-COOH-LTE4 [peroxisome] + ATP [peroxisome] + CoA [peroxisome] | several | - | - | -
(No8) | 0.00957854 prot_Q9ULC5 [extracellular] + pmet_HMR_1290 [peroxisome] -> 20-COOH-LTE4 [peroxisome] + ATP [peroxisome] + CoA [peroxisome] | several | - | - | -
(No1) | 12.8601 prot_O15254 [extracellular] + pmet_HMR_1291 [peroxisome] -> (18E)-20-oxo-20-CoA-LTE4 [peroxisome] + H2O2 [peroxisome] | several | - | - | -
(No1) | (18E)-20-oxo-20-CoA-LTE4 [peroxisome] + H2O [peroxisome] + 1.52877e-07 prot_Q08426 [extracellular] -> 18(R)-hydroxy-20-oxo-20-CoA-LTE4 [peroxisome] | several | - | - | -
(No2) | 12.8601 prot_Q15067 [extracellular] + pmet_HMR_1291 [peroxisome] -> (18E)-20-oxo-20-CoA-LTE4 [peroxisome] + H2O2 [peroxisome] | several | - | - | -
(No1) | 1.52877e-07 prot_Q08426 [extracellular] + pmet_HMR_1293 [peroxisome] -> 20-COOH-18-oxo-LTE4-CoA [peroxisome] + H+ [peroxisome] + NADH [peroxisome] | several | - | - | -
(No2) | 1.41723e-06 prot_P51659 [extracellular] + pmet_HMR_1293 [peroxisome] -> 20-COOH-18-oxo-LTE4-CoA [peroxisome] + H+ [peroxisome] + NADH [peroxisome] | several | - | - | -
(No1) | 1.87688e-05 prot_P09110 [extracellular] + pmet_HMR_1294 [peroxisome] -> acetyl-CoA [peroxisome] + omega-COOH-dinor-LTE4-CoA [peroxisome] | several | - | - | -
(No2) | 1.87688e-05 prot_Q9ULV0 [extracellular] + pmet_HMR_1294 [peroxisome] -> acetyl-CoA [peroxisome] + omega-COOH-dinor-LTE4-CoA [peroxisome] | several | - | - | -
(No1) | 8.41751e-07 prot_O00154 [extracellular] + pmet_HMR_1295 [peroxisome] -> H2O [peroxisome] + omega-COOH-dinor-LTE4-CoA [peroxisome] | several | - | - | -
(No2) | 8.41751e-07 prot_P49753 [extracellular] + pmet_HMR_1295 [peroxisome] -> H2O [peroxisome] + omega-COOH-dinor-LTE4-CoA [peroxisome] | several | - | - | -
(No3) | 8.41751e-07 prot_Q14032 [extracellular] + pmet_HMR_1295 [peroxisome] -> H2O [peroxisome] + omega-COOH-dinor-LTE4-CoA [peroxisome] | several | - | - | -
(No4) | 8.41751e-07 prot_Q8N9L9 [extracellular] + pmet_HMR_1295 [peroxisome] -> H2O [peroxisome] + omega-COOH-dinor-LTE4-CoA [peroxisome] | several | - | - | -
(No5) | 8.41751e-07 prot_Q86TX2 [extracellular] + pmet_HMR_1295 [peroxisome] -> H2O [peroxisome] + omega-COOH-dinor-LTE4-CoA [peroxisome] | several | - | - | -
(No6) | 1.59642e-07 prot_Q3I5F7 [extracellular] + pmet_HMR_1295 [peroxisome] -> H2O [peroxisome] + omega-COOH-dinor-LTE4-CoA [peroxisome] | several | - | - | -
(No1) | 12.8601 prot_O15254 [extracellular] + pmet_HMR_1296 [peroxisome] -> 18-COOH-(16E)-dinor-LTE5-CoA [peroxisome] + 7 H+ [peroxisome] | several | - | - | -
(No2) | 12.8601 prot_Q15067 [extracellular] + pmet_HMR_1296 [peroxisome] -> 18-COOH-(16E)-dinor-LTE5-CoA [peroxisome] + 7 H+ [peroxisome] | several | - | - | -
(No1) | 7.51009e-05 prot_Q16698 [extracellular] + pmet_HMR_1297 [peroxisome] -> 18-COOH-(16E)-dinor-LTE5-CoA [peroxisome] + 6 H+ [peroxisome] + NADPH [peroxisome] | several | - | - | -
(No2) | 7.51009e-05 prot_Q9NUI1 [extracellular] + pmet_HMR_1297 [peroxisome] -> 18-COOH-(16E)-dinor-LTE5-CoA [peroxisome] + 6 H+ [peroxisome] + NADPH [peroxisome] | several | - | - | -
(No1) | 1.52877e-07 prot_Q08426 [extracellular] + pmet_HMR_1298 [peroxisome] -> 18-COOH-(15E)-dinor-LTE4-CoA [peroxisome] | several | - | - | -
(No2) | 1.13379e-05 prot_P42126 [extracellular] + pmet_HMR_1298 [peroxisome] -> 18-COOH-(15E)-dinor-LTE4-CoA [peroxisome] | several | - | - | -
(No3) | 1.13379e-05 prot_O75521 [extracellular] + pmet_HMR_1298 [peroxisome] -> 18-COOH-(15E)-dinor-LTE4-CoA [peroxisome] | several | - | - | -
(No1) | 1.52877e-07 prot_Q08426 [extracellular] + pmet_HMR_1300 [peroxisome] -> 16,18-oxo-18-CoA-dinor-LTE4 [peroxisome] + H+ [peroxisome] + NADH [peroxisome] | several | - | - | -
(No2) | 1.41723e-06 prot_P51659 [extracellular] + pmet_HMR_1300 [peroxisome] -> 16,18-oxo-18-CoA-dinor-LTE4 [peroxisome] + H+ [peroxisome] + NADH [peroxisome] | several | - | - | -
(No1) | 1.87688e-05 prot_P09110 [extracellular] + pmet_HMR_1301 [peroxisome] -> acetyl-CoA [peroxisome] + 5 H+ [peroxisome] + omega-COOH-tetranor-LTE3-CoA [peroxisome] | several | - | - | -
(No2) | 1.87688e-05 prot_Q9ULV0 [extracellular] + pmet_HMR_1301 [peroxisome] -> acetyl-CoA [peroxisome] + 5 H+ [peroxisome] + omega-COOH-tetranor-LTE3-CoA [peroxisome] | several | - | - | -
(No1) | 1.59642e-07 prot_O14734 [extracellular] + pmet_HMR_1302 [peroxisome] -> CoA [peroxisome] + omega-COOH-tetranor-LTE3 [peroxisome] | several | - | - | -
(No2) | 8.41751e-07 prot_Q14032 [extracellular] + pmet_HMR_1302 [peroxisome] -> CoA [peroxisome] + omega-COOH-tetranor-LTE3 [peroxisome] | several | - | - | -
(No1) | 12.8601 prot_O15254 [extracellular] + pmet_HMR_1303 [peroxisome] -> (13E)-tetranor-16-oxo-16-CoA-LTE4 [peroxisome] + H2O2 [peroxisome] | several | - | - | -
(No2) | 12.8601 prot_Q15067 [extracellular] + pmet_HMR_1303 [peroxisome] -> (13E)-tetranor-16-oxo-16-CoA-LTE4 [peroxisome] + H2O2 [peroxisome] | several | - | - | -
(No1) | 8.41751e-07 prot_O00154 [extracellular] + pmet_HMR_1304 [peroxisome] -> (13E)-tetranor-16-carboxy-LTE4 [peroxisome] + CoA [peroxisome] | several | - | - | -
(No2) | 8.41751e-07 prot_P49753 [extracellular] + pmet_HMR_1304 [peroxisome] -> (13E)-tetranor-16-carboxy-LTE4 [peroxisome] + CoA [peroxisome] | several | - | - | -
(No3) | 8.41751e-07 prot_Q14032 [extracellular] + pmet_HMR_1304 [peroxisome] -> (13E)-tetranor-16-carboxy-LTE4 [peroxisome] + CoA [peroxisome] | several | - | - | -
(No4) | 8.41751e-07 prot_Q8N9L9 [extracellular] + pmet_HMR_1304 [peroxisome] -> (13E)-tetranor-16-carboxy-LTE4 [peroxisome] + CoA [peroxisome] | several | - | - | -
(No5) | 8.41751e-07 prot_Q86TX2 [extracellular] + pmet_HMR_1304 [peroxisome] -> (13E)-tetranor-16-carboxy-LTE4 [peroxisome] + CoA [peroxisome] | several | - | - | -
(No6) | 1.59642e-07 prot_Q3I5F7 [extracellular] + pmet_HMR_1304 [peroxisome] -> (13E)-tetranor-16-carboxy-LTE4 [peroxisome] + CoA [peroxisome] | several | - | - | -
(No1) | 2.41546e-07 prot_P36269 [extracellular] + pmet_HMR_4796 [cytosol] -> glutamate [cytosol] + LTD4 [cytosol] | several | - | - | -
(No2) | 2.41546e-07 prot_P19440 [extracellular] + pmet_HMR_4796 [cytosol] -> glutamate [cytosol] + LTD4 [cytosol] | several | - | - | -
(No3) | 2.41546e-07 prot_Q14390 [extracellular] + pmet_HMR_4796 [cytosol] -> glutamate [cytosol] + LTD4 [cytosol] | several | - | - | -
(No4) | 2.41546e-07 prot_Q9UJ14 [extracellular] + pmet_HMR_4796 [cytosol] -> glutamate [cytosol] + LTD4 [cytosol] | several | - | - | -
(No5) | 2.41546e-07 prot_P36268 [extracellular] + pmet_HMR_4796 [cytosol] -> glutamate [cytosol] + LTD4 [cytosol] | several | - | - | -
(No6) | 2.41546e-07 prot_Q6P531 [extracellular] + pmet_HMR_4796 [cytosol] -> glutamate [cytosol] + LTD4 [cytosol] | several | - | - | -
(No1) | 2.41546e-07 prot_P36269 [extracellular] + pmet_HMR_8548 [endoplasmic reticulum] -> glutamate [endoplasmic reticulum] + LTD4 [endoplasmic reticulum] | several | - | - | -
(No2) | 2.41546e-07 prot_P19440 [extracellular] + pmet_HMR_8548 [endoplasmic reticulum] -> glutamate [endoplasmic reticulum] + LTD4 [endoplasmic reticulum] | several | - | - | -
(No3) | 2.41546e-07 prot_Q9UJ14 [extracellular] + pmet_HMR_8548 [endoplasmic reticulum] -> glutamate [endoplasmic reticulum] + LTD4 [endoplasmic reticulum] | several | - | - | -
(No4) | 2.41546e-07 prot_Q6P531 [extracellular] + pmet_HMR_8548 [endoplasmic reticulum] -> glutamate [endoplasmic reticulum] + LTD4 [endoplasmic reticulum] | several | - | - | -
(No1) | 5.4102e-08 prot_P35354 [extracellular] + pmet_HMR_8557 [cytosol] -> H2O [cytosol] + NADP+ [cytosol] + prostaglandin H2 [cytosol] | several | - | - | -
(reversible) (No1) | prostaglandin H2 [cytosol] + 1.02501e-05 prot_P24557 [extracellular] -> 12(S)-HHT [cytosol] + malonic-dialdehyde [cytosol] | several | - | - | -
(No1) | 12(S)-HHT [cytosol] + malonic-dialdehyde [cytosol] + 4.67639e-06 prot_P24557 [extracellular] -> prostaglandin H2 [cytosol] | several | - | - | -
(No2) | 5.4102e-08 prot_P23219 [extracellular] + pmet_HMR_8557 [cytosol] -> H2O [cytosol] + NADP+ [cytosol] + prostaglandin H2 [cytosol] | several | - | - | -
(No1) | 5.4102e-08 prot_P35354 [extracellular] + pmet_HMR_8558 [endoplasmic reticulum] -> H2O [endoplasmic reticulum] + NADP+ [endoplasmic reticulum] + prostaglandin H2 [endoplasmic reticulum] | several | - | - | -
(No1) | prostaglandin H2 [endoplasmic reticulum] + 0.000113379 prot_Q16647 [extracellular] -> prostaglandin I2 [endoplasmic reticulum] | several | - | - | -
(No1) | prostaglandin H2 [endoplasmic reticulum] + 1.02501e-05 prot_P24557 [extracellular] -> thromboxane A2 [endoplasmic reticulum] | several | - | - | -
(No2) | 5.4102e-08 prot_P23219 [extracellular] + pmet_HMR_8558 [endoplasmic reticulum] -> H2O [endoplasmic reticulum] + NADP+ [endoplasmic reticulum] + prostaglandin H2 [endoplasmic reticulum] | several | - | - | -
(No1) | pmet_HMR_8559 [endoplasmic reticulum] + 0.000105219 prot_P41222 [extracellular] -> prostaglandin H2 [endoplasmic reticulum] | several | - | - | -
(No2) | 2.89352e-08 prot_O60760 [extracellular] + pmet_HMR_8559 [endoplasmic reticulum] -> prostaglandin H2 [endoplasmic reticulum] | several | - | - | -
(No1) | 3.7037e-06 prot_Q15185 [extracellular] + pmet_HMR_8560 [endoplasmic reticulum] -> prostaglandin H2 [endoplasmic reticulum] | several | - | - | -
(No2) | 3.7037e-06 prot_Q9H7Z7 [extracellular] + pmet_HMR_8560 [endoplasmic reticulum] -> prostaglandin H2 [endoplasmic reticulum] | several | - | - | -
(No3) | 3.7037e-06 prot_O14684 [extracellular] + pmet_HMR_8560 [endoplasmic reticulum] -> prostaglandin H2 [endoplasmic reticulum] | several | - | - | -
(No1) | 8.41751e-07 prot_O00154 [extracellular] + pmet_HMR_0154 [cytosol] -> CoA [cytosol] + propanoate [cytosol] | several | - | - | -
(No2) | 8.41751e-07 prot_P49753 [extracellular] + pmet_HMR_0154 [cytosol] -> CoA [cytosol] + propanoate [cytosol] | several | - | - | -
(No3) | pmet_HMR_0154 [cytosol] + 1.59642e-07 prot_Q9Y305 [extracellular] -> CoA [cytosol] + propanoate [cytosol] | several | - | - | -
(No4) | 8.41751e-07 prot_Q14032 [extracellular] + pmet_HMR_0154 [cytosol] -> CoA [cytosol] + propanoate [cytosol] | several | - | - | -
(No5) | 8.41751e-07 prot_Q8N9L9 [extracellular] + pmet_HMR_0154 [cytosol] -> CoA [cytosol] + propanoate [cytosol] | several | - | - | -
(No6) | 8.41751e-07 prot_Q86TX2 [extracellular] + pmet_HMR_0154 [cytosol] -> CoA [cytosol] + propanoate [cytosol] | several | - | - | -
(No7) | 1.59642e-07 prot_Q3I5F7 [extracellular] + pmet_HMR_0154 [cytosol] -> CoA [cytosol] + propanoate [cytosol] | several | - | - | -
(No1) | 2.74213e-05 prot_O00154 [extracellular] + pmet_HMR_0189 [cytosol] -> CoA [cytosol] + lauric acid [cytosol] | several | - | - | -
(No2) | 2.74213e-05 prot_P49753 [extracellular] + pmet_HMR_0189 [cytosol] -> CoA [cytosol] + lauric acid [cytosol] | several | - | - | -
(No3) | 2.74213e-05 prot_Q14032 [extracellular] + pmet_HMR_0189 [cytosol] -> CoA [cytosol] + lauric acid [cytosol] | several | - | - | -
(No4) | 2.74213e-05 prot_Q8N9L9 [extracellular] + pmet_HMR_0189 [cytosol] -> CoA [cytosol] + lauric acid [cytosol] | several | - | - | -
(No5) | 2.74213e-05 prot_Q86TX2 [extracellular] + pmet_HMR_0189 [cytosol] -> CoA [cytosol] + lauric acid [cytosol] | several | - | - | -
(No6) | 0.0146199 prot_Q3I5F7 [extracellular] + pmet_HMR_0189 [cytosol] -> CoA [cytosol] + lauric acid [cytosol] | several | - | - | -
(No1) | 8.41751e-07 prot_O00154 [extracellular] + pmet_HMR_0193 [cytosol] -> CoA [cytosol] + tridecylic acid [cytosol] | several | - | - | -
(No2) | 8.41751e-07 prot_P49753 [extracellular] + pmet_HMR_0193 [cytosol] -> CoA [cytosol] + tridecylic acid [cytosol] | several | - | - | -
(No3) | 8.41751e-07 prot_Q14032 [extracellular] + pmet_HMR_0193 [cytosol] -> CoA [cytosol] + tridecylic acid [cytosol] | several | - | - | -
(No4) | 8.41751e-07 prot_Q8N9L9 [extracellular] + pmet_HMR_0193 [cytosol] -> CoA [cytosol] + tridecylic acid [cytosol] | several | - | - | -
(No5) | 8.41751e-07 prot_Q86TX2 [extracellular] + pmet_HMR_0193 [cytosol] -> CoA [cytosol] + tridecylic acid [cytosol] | several | - | - | -
(No6) | 1.59642e-07 prot_Q3I5F7 [extracellular] + pmet_HMR_0193 [cytosol] -> CoA [cytosol] + tridecylic acid [cytosol] | several | - | - | -
(No1) | 8.41751e-07 prot_O00154 [extracellular] + pmet_HMR_0197 [cytosol] -> CoA [cytosol] + myristic acid [cytosol] | several | - | - | -
(No2) | 8.41751e-07 prot_P49753 [extracellular] + pmet_HMR_0197 [cytosol] -> CoA [cytosol] + myristic acid [cytosol] | several | - | - | -
(No3) | 8.41751e-07 prot_Q14032 [extracellular] + pmet_HMR_0197 [cytosol] -> CoA [cytosol] + myristic acid [cytosol] | several | - | - | -
(No4) | 8.41751e-07 prot_Q8N9L9 [extracellular] + pmet_HMR_0197 [cytosol] -> CoA [cytosol] + myristic acid [cytosol] | several | - | - | -
(No5) | 8.41751e-07 prot_Q86TX2 [extracellular] + pmet_HMR_0197 [cytosol] -> CoA [cytosol] + myristic acid [cytosol] | several | - | - | -
(No6) | 1.41004e-05 prot_Q3I5F7 [extracellular] + pmet_HMR_0197 [cytosol] -> CoA [cytosol] + myristic acid [cytosol] | several | - | - | -
(No1) | 8.41751e-07 prot_O00154 [extracellular] + pmet_HMR_0201 [cytosol] -> (9E)-tetradecenoic acid [cytosol] + CoA [cytosol] | several | - | - | -
(No2) | 8.41751e-07 prot_P49753 [extracellular] + pmet_HMR_0201 [cytosol] -> (9E)-tetradecenoic acid [cytosol] + CoA [cytosol] | several | - | - | -
(No3) | 8.41751e-07 prot_Q14032 [extracellular] + pmet_HMR_0201 [cytosol] -> (9E)-tetradecenoic acid [cytosol] + CoA [cytosol] | several | - | - | -
(No4) | 8.41751e-07 prot_Q8N9L9 [extracellular] + pmet_HMR_0201 [cytosol] -> (9E)-tetradecenoic acid [cytosol] + CoA [cytosol] | several | - | - | -
(No5) | 8.41751e-07 prot_Q86TX2 [extracellular] + pmet_HMR_0201 [cytosol] -> (9E)-tetradecenoic acid [cytosol] + CoA [cytosol] | several | - | - | -
(No6) | 1.59642e-07 prot_Q3I5F7 [extracellular] + pmet_HMR_0201 [cytosol] -> (9E)-tetradecenoic acid [cytosol] + CoA [cytosol] | several | - | - | -
(No1) | 8.41751e-07 prot_O00154 [extracellular] + pmet_HMR_0206 [cytosol] -> (7Z)-tetradecenoic acid [cytosol] + CoA [cytosol] | several | - | - | -
(No2) | 8.41751e-07 prot_P49753 [extracellular] + pmet_HMR_0206 [cytosol] -> (7Z)-tetradecenoic acid [cytosol] + CoA [cytosol] | several | - | - | -
(No3) | 8.41751e-07 prot_Q14032 [extracellular] + pmet_HMR_0206 [cytosol] -> (7Z)-tetradecenoic acid [cytosol] + CoA [cytosol] | several | - | - | -
(No4) | 8.41751e-07 prot_Q8N9L9 [extracellular] + pmet_HMR_0206 [cytosol] -> (7Z)-tetradecenoic acid [cytosol] + CoA [cytosol] | several | - | - | -
(No5) | 8.41751e-07 prot_Q86TX2 [extracellular] + pmet_HMR_0206 [cytosol] -> (7Z)-tetradecenoic acid [cytosol] + CoA [cytosol] | several | - | - | -
(No6) | 1.59642e-07 prot_Q3I5F7 [extracellular] + pmet_HMR_0206 [cytosol] -> (7Z)-tetradecenoic acid [cytosol] + CoA [cytosol] | several | - | - | -
(No1) | 8.41751e-07 prot_O00154 [extracellular] + pmet_HMR_0210 [cytosol] -> CoA [cytosol] + physeteric acid [cytosol] | several | - | - | -
(No2) | 8.41751e-07 prot_P49753 [extracellular] + pmet_HMR_0210 [cytosol] -> CoA [cytosol] + physeteric acid [cytosol] | several | - | - | -
(No3) | 8.41751e-07 prot_Q14032 [extracellular] + pmet_HMR_0210 [cytosol] -> CoA [cytosol] + physeteric acid [cytosol] | several | - | - | -
(No4) | 8.41751e-07 prot_Q8N9L9 [extracellular] + pmet_HMR_0210 [cytosol] -> CoA [cytosol] + physeteric acid [cytosol] | several | - | - | -
(No5) | 8.41751e-07 prot_Q86TX2 [extracellular] + pmet_HMR_0210 [cytosol] -> CoA [cytosol] + physeteric acid [cytosol] | several | - | - | -
(No6) | 1.59642e-07 prot_Q3I5F7 [extracellular] + pmet_HMR_0210 [cytosol] -> CoA [cytosol] + physeteric acid [cytosol] | several | - | - | -
(No1) | 8.41751e-07 prot_O00154 [extracellular] + pmet_HMR_0214 [cytosol] -> CoA [cytosol] + pentadecylic acid [cytosol] | several | - | - | -
(No2) | 8.41751e-07 prot_P49753 [extracellular] + pmet_HMR_0214 [cytosol] -> CoA [cytosol] + pentadecylic acid [cytosol] | several | - | - | -
(No3) | 8.41751e-07 prot_Q14032 [extracellular] + pmet_HMR_0214 [cytosol] -> CoA [cytosol] + pentadecylic acid [cytosol] | several | - | - | -
(No4) | 8.41751e-07 prot_Q8N9L9 [extracellular] + pmet_HMR_0214 [cytosol] -> CoA [cytosol] + pentadecylic acid [cytosol] | several | - | - | -
(No5) | 8.41751e-07 prot_Q86TX2 [extracellular] + pmet_HMR_0214 [cytosol] -> CoA [cytosol] + pentadecylic acid [cytosol] | several | - | - | -
(No6) | 1.59642e-07 prot_Q3I5F7 [extracellular] + pmet_HMR_0214 [cytosol] -> CoA [cytosol] + pentadecylic acid [cytosol] | several | - | - | -
(No1) | 0.00750751 prot_O00154 [extracellular] + pmet_HMR_0223 [cytosol] -> CoA [cytosol] + palmitate [cytosol] | several | - | - | -
(No2) | 0.00750751 prot_P49753 [extracellular] + pmet_HMR_0223 [cytosol] -> CoA [cytosol] + palmitate [cytosol] | several | - | - | -
(No3) | 0.00750751 prot_Q14032 [extracellular] + pmet_HMR_0223 [cytosol] -> CoA [cytosol] + palmitate [cytosol] | several | - | - | -
(No4) | 0.00750751 prot_Q8N9L9 [extracellular] + pmet_HMR_0223 [cytosol] -> CoA [cytosol] + palmitate [cytosol] | several | - | - | -
(No5) | 0.00750751 prot_Q86TX2 [extracellular] + pmet_HMR_0223 [cytosol] -> CoA [cytosol] + palmitate [cytosol] | several | - | - | -
(No6) | 1.67336e-05 prot_Q3I5F7 [extracellular] + pmet_HMR_0223 [cytosol] -> CoA [cytosol] + palmitate [cytosol] | several | - | - | -
(No1) | 8.41751e-07 prot_O00154 [extracellular] + pmet_HMR_0230 [cytosol] -> CoA [cytosol] + palmitolate [cytosol] | several | - | - | -
(No2) | 8.41751e-07 prot_P49753 [extracellular] + pmet_HMR_0230 [cytosol] -> CoA [cytosol] + palmitolate [cytosol] | several | - | - | -
(No3) | 8.41751e-07 prot_Q14032 [extracellular] + pmet_HMR_0230 [cytosol] -> CoA [cytosol] + palmitolate [cytosol] | several | - | - | -
(No4) | 8.41751e-07 prot_Q8N9L9 [extracellular] + pmet_HMR_0230 [cytosol] -> CoA [cytosol] + palmitolate [cytosol] | several | - | - | -
(No5) | 8.41751e-07 prot_Q86TX2 [extracellular] + pmet_HMR_0230 [cytosol] -> CoA [cytosol] + palmitolate [cytosol] | several | - | - | -
(No6) | 2.41546e-05 prot_Q3I5F7 [extracellular] + pmet_HMR_0230 [cytosol] -> CoA [cytosol] + palmitolate [cytosol] | several | - | - | -
(No1) | 8.41751e-07 prot_O00154 [extracellular] + pmet_HMR_0234 [cytosol] -> 7-palmitoleic acid [cytosol] + CoA [cytosol] | several | - | - | -
(No2) | 8.41751e-07 prot_P49753 [extracellular] + pmet_HMR_0234 [cytosol] -> 7-palmitoleic acid [cytosol] + CoA [cytosol] | several | - | - | -
(No3) | 8.41751e-07 prot_Q14032 [extracellular] + pmet_HMR_0234 [cytosol] -> 7-palmitoleic acid [cytosol] + CoA [cytosol] | several | - | - | -
(No4) | 8.41751e-07 prot_Q8N9L9 [extracellular] + pmet_HMR_0234 [cytosol] -> 7-palmitoleic acid [cytosol] + CoA [cytosol] | several | - | - | -
(No5) | 8.41751e-07 prot_Q86TX2 [extracellular] + pmet_HMR_0234 [cytosol] -> 7-palmitoleic acid [cytosol] + CoA [cytosol] | several | - | - | -
(No6) | 1.59642e-07 prot_Q3I5F7 [extracellular] + pmet_HMR_0234 [cytosol] -> 7-palmitoleic acid [cytosol] + CoA [cytosol] | several | - | - | -
(No1) | 8.41751e-07 prot_O00154 [extracellular] + pmet_HMR_0238 [cytosol] -> CoA [cytosol] + margaric acid [cytosol] | several | - | - | -
(No2) | 8.41751e-07 prot_P49753 [extracellular] + pmet_HMR_0238 [cytosol] -> CoA [cytosol] + margaric acid [cytosol] | several | - | - | -
(No3) | 8.41751e-07 prot_Q14032 [extracellular] + pmet_HMR_0238 [cytosol] -> CoA [cytosol] + margaric acid [cytosol] | several | - | - | -
(No4) | 8.41751e-07 prot_Q8N9L9 [extracellular] + pmet_HMR_0238 [cytosol] -> CoA [cytosol] + margaric acid [cytosol] | several | - | - | -
(No5) | 8.41751e-07 prot_Q86TX2 [extracellular] + pmet_HMR_0238 [cytosol] -> CoA [cytosol] + margaric acid [cytosol] | several | - | - | -
(No6) | 1.59642e-07 prot_Q3I5F7 [extracellular] + pmet_HMR_0238 [cytosol] -> CoA [cytosol] + margaric acid [cytosol] | several | - | - | -
(No1) | 8.41751e-07 prot_O00154 [extracellular] + pmet_HMR_0242 [cytosol] -> (10Z)-heptadecenoic acid [cytosol] + CoA [cytosol] | several | - | - | -
(No2) | 8.41751e-07 prot_P49753 [extracellular] + pmet_HMR_0242 [cytosol] -> (10Z)-heptadecenoic acid [cytosol] + CoA [cytosol] | several | - | - | -
(No3) | 8.41751e-07 prot_Q14032 [extracellular] + pmet_HMR_0242 [cytosol] -> (10Z)-heptadecenoic acid [cytosol] + CoA [cytosol] | several | - | - | -
(No4) | 8.41751e-07 prot_Q8N9L9 [extracellular] + pmet_HMR_0242 [cytosol] -> (10Z)-heptadecenoic acid [cytosol] + CoA [cytosol] | several | - | - | -
(No5) | 8.41751e-07 prot_Q86TX2 [extracellular] + pmet_HMR_0242 [cytosol] -> (10Z)-heptadecenoic acid [cytosol] + CoA [cytosol] | several | - | - | -
(No6) | 1.59642e-07 prot_Q3I5F7 [extracellular] + pmet_HMR_0242 [cytosol] -> (10Z)-heptadecenoic acid [cytosol] + CoA [cytosol] | several | - | - | -
(No1) | 8.41751e-07 prot_O00154 [extracellular] + pmet_HMR_0246 [cytosol] -> 9-heptadecylenic acid [cytosol] + CoA [cytosol] | several | - | - | -
(No2) | 8.41751e-07 prot_P49753 [extracellular] + pmet_HMR_0246 [cytosol] -> 9-heptadecylenic acid [cytosol] + CoA [cytosol] | several | - | - | -
(No3) | 8.41751e-07 prot_Q14032 [extracellular] + pmet_HMR_0246 [cytosol] -> 9-heptadecylenic acid [cytosol] + CoA [cytosol] | several | - | - | -
(No4) | 8.41751e-07 prot_Q8N9L9 [extracellular] + pmet_HMR_0246 [cytosol] -> 9-heptadecylenic acid [cytosol] + CoA [cytosol] | several | - | - | -
(No5) | 8.41751e-07 prot_Q86TX2 [extracellular] + pmet_HMR_0246 [cytosol] -> 9-heptadecylenic acid [cytosol] + CoA [cytosol] | several | - | - | -
(No6) | 1.59642e-07 prot_Q3I5F7 [extracellular] + pmet_HMR_0246 [cytosol] -> 9-heptadecylenic acid [cytosol] + CoA [cytosol] | several | - | - | -
(No1) | 0.0146199 prot_O00154 [extracellular] + pmet_HMR_0250 [cytosol] -> CoA [cytosol] + stearate [cytosol] | several | - | - | -
(No2) | 0.0146199 prot_P49753 [extracellular] + pmet_HMR_0250 [cytosol] -> CoA [cytosol] + stearate [cytosol] | several | - | - | -
(No3) | 0.0146199 prot_Q14032 [extracellular] + pmet_HMR_0250 [cytosol] -> CoA [cytosol] + stearate [cytosol] | several | - | - | -
(No4) | 0.0146199 prot_Q8N9L9 [extracellular] + pmet_HMR_0250 [cytosol] -> CoA [cytosol] + stearate [cytosol] | several | - | - | -

Subsystem: Transport